One subsystem of AGORA2 Streptococcus agalactiae STIR CD 22, a genome-scale metabolic model of Streptococcus agalactiae STIR CD 22, version 2.01: 8 reactions and 12 genes.

- 2-Dehydro-3-deoxy-D-galactonate 6-phosphate <-> Glyceraldehyde 3-phosphate + Pyruvate in the cytosol. 2-dehydro-3-deoxy-6-phosphogalactonate aldolase (EC 4.1.2.21), encoded by WP_000358074.1 or SAG0126_RS116405.
- D-Tagatose 1,6-biphosphate <-> Dihydroxyacetone phosphate + Glyceraldehyde 3-phosphate in the cytosol. Tagatose-bisphosphate aldolase (EC 4.1.2.40), encoded by SAG0126_RS113215.
- 6-Phospho-D-galactose <-> D-Tagatose 6-phosphate in the cytosol. galactose-6-phosphate isomerase (EC 5.3.1.26), encoded by SAG0126_RS113230 or SAG0126_RS113225.
- ATP + D-Galactose -> ADP + D-galactopyranose 1-phosphate + proton in the cytosol. Galactokinase (EC 2.7.1.6), no gene assigned.
- D-galactopyranose 1-phosphate + proton + UTP <-> Diphosphate + UDP-D-galactose(2-) in the cytosol. Galactose-1-Phosphate Uridylyltransferase (EC 2.7.7.10, 2.7.7.64), encoded by WP_000978442.1 or SAG0126_RS116120 or SAG0126_RS116645.
- UDPglucose <-> UDP-D-galactose(2-) in the cytosol. UDPglucose 4-Epimerase (EC 5.1.3.2), encoded by SAG0126_RS113190 or SAG0126_RS116125.
- D-galactopyranose 1-phosphate + UDPglucose <-> D-Glucose 1-phosphate + UDP-D-galactose(2-) in the cytosol. UDPglucose-Hexose-1-Phosphate Uridylyltransferase (EC 2.7.7.12), no gene assigned.
- D-Glucose 1-phosphate + proton + UTP <-> Diphosphate + UDPglucose in the cytosol. UTP-Glucose-1-Phosphate Uridylyltransferase (EC 2.7.7.9), encoded by SAG0126_RS121300 or WP_000868274.1.

Genes: WP_000358074.1, SAG0126_RS116405, SAG0126_RS113230, SAG0126_RS113225, WP_000978442.1, SAG0126_RS116120, SAG0126_RS116645, SAG0126_RS121300, WP_000868274.1, SAG0126_RS113215, SAG0126_RS113190, SAG0126_RS116125

Subsystem: Galactose metabolism